Fatty acid oxidation in an organism or community that the file does not name (part 3 of 3)
Subsystem of Skeletal Muscle ['T3(81438)'] (ACabbia/tissueModels-distance), a genome-scale metabolic model of an organism or community that the file does not name. It holds 438 reactions and 64 genes.
The model file names no subsystems; reactions are grouped by the subsystem or pathway that their identifiers have in BiGG, VMH, KEGG or MetaCyc, so a group may be only a fragment of its pathway.

307. fatty acid beta oxidation(C12:2-->C10:1)x
   2,6-dodecadienoylcoa + coenzyme A(4-) + H2O + NAD(1-) -> acetyl-CoA(4-) + cis-dec-4-enoyl-CoA + H+ + NADH(2-)  (peroxisome)
   Genes: HGNC:3247 and HGNC:5213 and HGNC:82

308. RE1519
   cis-dec-4-enoyl-CoA + FAD -> (2-trans,4-cis)-deca-2,4-dienoyl-CoA + FADH2(2-)  (peroxisome)

309. RE1516
   FAD + linoleoyl-CoA <-> trans,cis,cis-2,9,12-octadecatrienoyl-CoA + FADH2(2-)  (peroxisome)

310. RE1523
   trans,cis,cis-2,9,12-octadecatrienoyl-CoA + H2O <-> (3S)-3-hydroxylinoleoyl-CoA  (peroxisome)
   Genes: HGNC:3247

311. fatty acid beta oxidation(C10:1-->C10:2)x
   cis-dec-4-enoyl-CoA + dioxygen -> (2-trans,4-cis)-deca-2,4-dienoyl-CoA + hydrogen peroxide  (peroxisome)
   Genes: HGNC:119

312. fatty acid beta oxidation(C14:3-->C12:3)x
   5,8,11-tetradecatrienoylcoa + coenzyme A(4-) + H2O + NAD(1-) + dioxygen -> 3,6,9-dodecatrienoylcoa + acetyl-CoA(4-) + hydrogen peroxide + H+ + NADH(2-)  (peroxisome)
   Genes: HGNC:119 and HGNC:3247 and HGNC:5213 and HGNC:82

313. isomerization(C12:3)x
   3,6,9-dodecatrienoylcoa -> 2,6,9-dodecatrienoylcoa  (peroxisome)
   Genes: HGNC:14601 or HGNC:3247

314. fatty acid beta oxidation(C14DC-->C12DC)x
   tetradecanedioylcoa + coenzyme A(4-) + H2O + NAD(1-) + dioxygen -> acetyl-CoA(4-) + dodecanedioylcoa + hydrogen peroxide + H+ + NADH(2-)  (peroxisome)
   Genes: HGNC:119 and HGNC:3247 and HGNC:5213 and HGNC:82

315. fatty acid beta xoidation(C16:1-->C14:1)x
   coenzyme A(4-) + H2O + 7-hexadecenoylcoa + NAD(1-) + dioxygen -> acetyl-CoA(4-) + hydrogen peroxide + H+ + NADH(2-) + 5-tetradecenoylcoa  (peroxisome)
   Genes: HGNC:119 and HGNC:3247 and HGNC:5213 and HGNC:82

316. fatty acid beta oxidation(C16:3-->C14:2)x
   2,7,10-hexadecatrienoylcoa + coenzyme A(4-) + H2O + NAD(1-) -> acetyl-CoA(4-) + H+ + NADH(2-) + (3E,5Z)-tetradecadienoyl-CoA(4-)  (peroxisome)
   Genes: HGNC:3247 and HGNC:5213 and HGNC:82

317. fatty acid beta oxidation(C16:4-->C14:3)x
   2,7,10,13-hexadecatetraenoylcoa + coenzyme A(4-) + H2O + NAD(1-) -> 5,8,11-tetradecatrienoylcoa + acetyl-CoA(4-) + H+ + NADH(2-)  (peroxisome)
   Genes: HGNC:3247 and HGNC:5213 and HGNC:82

318. fatty acid beta oxidation(C16DC-->C14DC)x
   coenzyme A(4-) + H2O + hexadecanedioylcoa + NAD(1-) + dioxygen -> acetyl-CoA(4-) + tetradecanedioylcoa + hydrogen peroxide + H+ + NADH(2-)  (peroxisome)
   Genes: HGNC:119 and HGNC:3247 and HGNC:5213 and HGNC:82

319. fatty acid beta xoidation(C18:1-->C16:1)x
   coenzyme A(4-) + H2O + NAD(1-) + dioxygen + oleoyl-CoA(4-) -> acetyl-CoA(4-) + hydrogen peroxide + H+ + 7-hexadecenoylcoa + NADH(2-)  (peroxisome)
   Genes: HGNC:119 and HGNC:3247 and HGNC:5213 and HGNC:82

320. fatty acid beta oxidation(C18:4-->C16:3)x
   2,6,9,12-octadecatetraenoylcoa + coenzyme A(4-) + H2O + NAD(1-) -> 4,7,10-hexadecatrienoylcoa + acetyl-CoA(4-) + H+ + NADH(2-)  (peroxisome)
   Genes: HGNC:3247 and HGNC:5213 and HGNC:82

321. fatty acid beta oxidation(C16:3-->C16:4)x
   4,7,10-hexadecatrienoylcoa + dioxygen -> hydrogen peroxide + 2,4,7,10-hexadecatetraenoylcoa  (peroxisome)
   Genes: HGNC:119

322. fatty acid beta oxidation(C16:4-->C16:3)x
   H+ + 2,4,7,10-hexadecatetraenoylcoa + NADPH(4-) -> 3,7,10-hexadecatrienoylcoa + NADP(3-)  (peroxisome)
   Genes: HGNC:2754

323. isomerization(C16:3)x
   3,7,10-hexadecatrienoylcoa -> 2,7,10-hexadecatrienoylcoa  (peroxisome)
   Genes: HGNC:14601 or HGNC:3247

324. fatty acid beta oxidation(C18:4-->C16:4)x
   coenzyme A(4-) + H2O + NAD(1-) + dioxygen + (6Z,9Z,12Z,15Z)-octadecatetraenoyl-CoA(4-) -> 4,7,10,13-hexadecatetraenoylcoa + acetyl-CoA(4-) + hydrogen peroxide + H+ + NADH(2-)  (peroxisome)
   Genes: HGNC:119 and HGNC:3247 and HGNC:5213 and HGNC:82

325. fatty acid beta oxidation(C16:4-->C16:5)x
   4,7,10,13-hexadecatetraenoylcoa + dioxygen -> hydrogen peroxide + 2,4,7,10,13-hexadecapentaenoylcoa  (peroxisome)
   Genes: HGNC:119

326. fatty acid beta oxidation(C16:5-->C16:4)x
   H+ + 2,4,7,10,13-hexadecapentaenoylcoa + NADPH(4-) -> 3,7,10,13-hexadecatetraenoylcoa + NADP(3-)  (peroxisome)
   Genes: HGNC:2754

327. isomerization(C16:4)x
   3,7,10,13-hexadecatetraenoylcoa -> 2,7,10,13-hexadecatetraenoylcoa  (peroxisome)
   Genes: HGNC:14601 or HGNC:3247

328. fatty acid beta xoidation(C20:1-->C18:1)x
   coenzyme A(4-) + 11-eicosenoylcoa + H2O + NAD(1-) + dioxygen -> acetyl-CoA(4-) + hydrogen peroxide + H+ + NADH(2-) + oleoyl-CoA(4-)  (peroxisome)
   Genes: HGNC:119 and HGNC:3247 and HGNC:5213 and HGNC:82

329. fatty acid beta oxidation(C20:5-->C18:4)x
   coenzyme A(4-) + 2,5,8,11,14-eicosapentaenoylcoa + H2O + NAD(1-) -> 3,6,9,12-octadecatetraenoylcoa + acetyl-CoA(4-) + H+ + NADH(2-)  (peroxisome)
   Genes: HGNC:3247 and HGNC:5213 and HGNC:82

330. isomerization(C18:4)x
   3,6,9,12-octadecatetraenoylcoa -> 2,6,9,12-octadecatetraenoylcoa  (peroxisome)
   Genes: HGNC:14601 or HGNC:3247

331. fatty acid beta oxidation(C22:1-->C20:1)x
   coenzyme A(4-) + 13-docosenoylcoa + H2O + NAD(1-) + dioxygen -> acetyl-CoA(4-) + 11-eicosenoylcoa + hydrogen peroxide + H+ + NADH(2-)  (peroxisome)
   Genes: HGNC:119 and HGNC:3247 and HGNC:5213 and HGNC:82

332. fatty acid beta oxidation(C22:5-->C20:4)x
   2,7,10,13,16-docosapentenoylcoa + coenzyme A(4-) + H2O + NAD(1-) -> acetyl-CoA(4-) + 5,8,11,14-eicosatetraenoylcoa + H+ + NADH(2-)  (peroxisome)
   Genes: HGNC:3247 and HGNC:5213 and HGNC:82

333. fatty acid beta oxidation(C20:4-->C20:5)x
   5,8,11,14-eicosatetraenoylcoa + dioxygen -> 2,5,8,11,14-eicosapentaenoylcoa + hydrogen peroxide  (peroxisome)
   Genes: HGNC:119

334. fatty acid beta oxidation(C24:1-->C22:1)x
   coenzyme A(4-) + H2O + NAD(1-) + (15Z)-tetracosenoyl-CoA(4-) + dioxygen -> acetyl-CoA(4-) + 13-docosenoylcoa + hydrogen peroxide + H+ + NADH(2-)  (peroxisome)
   Genes: (HGNC:10606 and HGNC:119 and HGNC:5213) or (HGNC:119 and HGNC:5213 and HGNC:82)

335. Fatty acid beta oxidation(C24-->C22)x
   coenzyme A(4-) + H2O + NAD(1-) + dioxygen + tetracosanoyl-CoA(4-) -> acetyl-CoA(4-) + behenoyl-CoA(4-) + hydrogen peroxide + H+ + NADH(2-)  (peroxisome)
   Genes: HGNC:119 and HGNC:3247 and HGNC:5213 and HGNC:82

336. Beta oxidation of long chain fatty acid
   coenzyme A(4-) + behenoyl-CoA(4-) + H2O + NAD(1-) + dioxygen -> acetyl-CoA(4-) + icosanoyl-CoA + hydrogen peroxide + H+ + NADH(2-)  (peroxisome)
   Genes: (HGNC:10606 and HGNC:119 and (HGNC:3247 or HGNC:5213)) or (HGNC:119 and (HGNC:3247 or HGNC:5213) and HGNC:82)

337. production of suberyl carnitine
   (R)-carnitine + suberylcoa <-> suberyl carnitine + coenzyme A(4-)  (peroxisome)
   Genes: HGNC:2366

338. Beta oxidation of long chain fatty acid
   cis-dec-4-enoyl-CoA + coenzyme A(4-) + H2O + NAD(1-) + NADPH(4-) + dioxygen -> acetyl-CoA(4-) + hydrogen peroxide + NADH(2-) + NADP(3-) + octanoyl-CoA(4-)  (peroxisome)
   Genes: (HGNC:10606 and HGNC:119 and HGNC:2754 and (HGNC:3247 or HGNC:5213)) or (HGNC:119 and HGNC:2754 and (HGNC:3247 or HGNC:5213) and HGNC:82)

339. Beta oxidation of long chain fatty acid
   coenzyme A(4-) + lauroyl-CoA(4-) + H2O + NAD(1-) + dioxygen -> acetyl-CoA(4-) + decanoyl-CoA(4-) + hydrogen peroxide + H+ + NADH(2-)  (peroxisome)
   Genes: (HGNC:10606 and HGNC:119 and (HGNC:3247 or HGNC:5213)) or (HGNC:119 and (HGNC:3247 or HGNC:5213) and HGNC:82)

340. Beta oxidation of long chain fatty acid
   C12:2 fatty acyl-coa, derived from C18:3 + coenzyme A(4-) + H2O + NAD(1-) -> acetyl-CoA(4-) + cis-dec-4-enoyl-CoA + H+ + NADH(2-)  (peroxisome)
   Genes: (HGNC:10606 and (HGNC:3247 or HGNC:5213)) or ((HGNC:3247 or HGNC:5213) and HGNC:82)

341. Beta oxidation of long chain fatty acid
   coenzyme A(4-) + H2O + NAD(1-) + dioxygen + myristoyl-CoA(4-) -> acetyl-CoA(4-) + lauroyl-CoA(4-) + hydrogen peroxide + H+ + NADH(2-)  (peroxisome)
   Genes: (HGNC:10606 and HGNC:119 and (HGNC:3247 or HGNC:5213)) or (HGNC:119 and (HGNC:3247 or HGNC:5213) and HGNC:82)

342. Beta oxidation of long chain fatty acid
   C14:2 fatty acyl-coa, derived from C18:3 + coenzyme A(4-) + H2O + NAD(1-) + dioxygen -> acetyl-CoA(4-) + C12:2 fatty acyl-coa, derived from C18:3 + hydrogen peroxide + H+ + NADH(2-)  (peroxisome)
   Genes: (HGNC:10606 and HGNC:119 and (HGNC:3247 or HGNC:5213)) or (HGNC:119 and (HGNC:3247 or HGNC:5213) and HGNC:82)

343. Beta oxidation of long chain fatty acid
   coenzyme A(4-) + H2O + NAD(1-) + dioxygen + palmitoyl-CoA(4-) -> acetyl-CoA(4-) + hydrogen peroxide + H+ + NADH(2-) + myristoyl-CoA(4-)  (peroxisome)
   Genes: (HGNC:10606 and HGNC:119 and (HGNC:3247 or HGNC:5213)) or (HGNC:119 and (HGNC:3247 or HGNC:5213) and HGNC:82)

344. EC:1.3.3.6
   dioxygen + myristoyl-CoA(4-) -> hydrogen peroxide + trans-tetradec-2-enoyl-CoA(4-)  (peroxisome)
   Genes: HGNC:119 or HGNC:121

345. (S)-3-Hydroxytetradecanoyl-CoA hydro-lyase Fatty acid elongation in mitochondria / Fatty acid metabolism EC:4.2.1.17
   H2O + trans-tetradec-2-enoyl-CoA(4-) -> (S)-3-hydroxytetradecanoyl-CoA(4-)  (peroxisome)
   Genes: HGNC:3151 and HGNC:3247 and HGNC:4801

346. Beta oxidation of long chain fatty acid
   C16:3 fatty acyl-coa, derived from C18:3 + coenzyme A(4-) + H2O + NAD(1-) + NADPH(4-) + dioxygen -> acetyl-CoA(4-) + C14:2 fatty acyl-coa, derived from C18:3 + hydrogen peroxide + NADH(2-) + NADP(3-)  (peroxisome)
   Genes: (HGNC:10606 and HGNC:119 and HGNC:2754 and (HGNC:3247 or HGNC:5213)) or (HGNC:119 and HGNC:2754 and (HGNC:3247 or HGNC:5213) and HGNC:82)

347. Beta oxidation of long chain fatty acid
   coenzyme A(4-) + H2O + gamma-linolenoyl-CoA(4-) + NAD(1-) + dioxygen -> acetyl-CoA(4-) + C16:3 fatty acyl-coa, derived from C18:3 + hydrogen peroxide + H+ + NADH(2-)  (peroxisome)
   Genes: (HGNC:10606 and HGNC:119 and (HGNC:3247 or HGNC:5213)) or (HGNC:119 and (HGNC:3247 or HGNC:5213) and HGNC:82)

348. Beta oxidation of long chain fatty acid
   C18:4 fatty acyl-coa + coenzyme A(4-) + H2O + NAD(1-) -> acetyl-CoA(4-) + C16:3 fatty acyl-coa, derived from C18:3 + H+ + NADH(2-)  (peroxisome)
   Genes: (HGNC:10606 and (HGNC:3247 or HGNC:5213)) or ((HGNC:3247 or HGNC:5213) and HGNC:82)

349. Beta oxidation of fatty acid
   coenzyme A(4-) + H2O + NAD(1-) + dioxygen + (6Z,9Z,12Z,15Z)-octadecatetraenoyl-CoA(4-) -> acetyl-CoA(4-) + C16:4 fatty acyl-coa, derived from C18:4 + hydrogen peroxide + H+ + NADH(2-)  (peroxisome)
   Genes: (HGNC:10606 and HGNC:119 and (HGNC:3247 or HGNC:5213)) or (HGNC:119 and (HGNC:3247 or HGNC:5213) and HGNC:82)

350. Beta oxidation of fatty acid
   C18:5 fatty acyl-coa, derived from C20:5 + coenzyme A(4-) + H2O + NAD(1-) -> acetyl-CoA(4-) + C16:4 fatty acyl-coa, derived from C18:4 + H+ + NADH(2-)  (peroxisome)
   Genes: (HGNC:10606 and (HGNC:3247 or HGNC:5213)) or ((HGNC:3247 or HGNC:5213) and HGNC:82)

351. Beta oxidation of long chain fatty acid
   (11Z)-eicosenoyl-CoA(4-) + coenzyme A(4-) + H2O + NAD(1-) + dioxygen -> acetyl-CoA(4-) + hydrogen peroxide + H+ + NADH(2-) + oleoyl-CoA(4-)  (peroxisome)
   Genes: (HGNC:10606 and HGNC:119 and (HGNC:3247 or HGNC:5213)) or (HGNC:119 and (HGNC:3247 or HGNC:5213) and HGNC:82)

352. Beta oxidation of long chain fatty acid
   arachidonoyl-CoA(4-) + coenzyme A(4-) + H2O + NAD(1-) + dioxygen -> acetyl-CoA(4-) + C18:4 fatty acyl-coa + hydrogen peroxide + H+ + NADH(2-)  (peroxisome)
   Genes: (HGNC:10606 and HGNC:119 and (HGNC:3247 or HGNC:5213)) or (HGNC:119 and (HGNC:3247 or HGNC:5213) and HGNC:82)

353. Beta oxidation of long chain fatty acid
   erucoyl-CoA(4-) + coenzyme A(4-) + H2O + NAD(1-) + dioxygen -> acetyl-CoA(4-) + (11Z)-eicosenoyl-CoA(4-) + hydrogen peroxide + H+ + NADH(2-)  (peroxisome)
   Genes: (HGNC:10606 and HGNC:119 and (HGNC:3247 or HGNC:5213)) or (HGNC:119 and (HGNC:3247 or HGNC:5213) and HGNC:82)

354. Beta oxidation of long chain fatty acid
   coenzyme A(4-) + docosa-4,7,10,13,16-pentaenoyl coenzyme A + H2O + NAD(1-) + NADPH(4-) + dioxygen -> acetyl-CoA(4-) + arachidonoyl-CoA(4-) + hydrogen peroxide + NADH(2-) + NADP(3-)  (peroxisome)
   Genes: (HGNC:10606 and HGNC:119 and HGNC:2754 and (HGNC:3247 or HGNC:5213)) or (HGNC:119 and HGNC:2754 and (HGNC:3247 or HGNC:5213) and HGNC:82)

355. RE2985
   arachidonoyl-CoA(4-) + dioxygen -> 2-trans-cis,cis,cis,cis-4,8,11,14-eicosapentaenoyl-CoA + hydrogen peroxide  (peroxisome)
   Genes: HGNC:119 or HGNC:120 or HGNC:121

356. Beta oxidation of long chain fatty acid
   coenzyme A(4-) + H2O + NAD(1-) + (15Z)-tetracosenoyl-CoA(4-) + dioxygen -> acetyl-CoA(4-) + erucoyl-CoA(4-) + hydrogen peroxide + H+ + NADH(2-)  (peroxisome)
   Genes: (HGNC:10606 and HGNC:119 and (HGNC:3247 or HGNC:5213)) or (HGNC:119 and (HGNC:3247 or HGNC:5213) and HGNC:82)

357. thioesterification of succinyl coa for release into cytosol, EC 3.1.2.3
   H2O + succinyl-CoA(5-) -> coenzyme A(4-) + H+ + succinate(2-)  (peroxisome)
   Genes: HGNC:15919 or HGNC:19748

358. fatty acid beta oxidation(C22:6-->C22:5)x
   2,4,7,10,13,16-docosahexenoylcoa + H+ + NADPH(4-) -> 3,7,10,13,16-docosapentenoylcoa + NADP(3-)  (peroxisome)
   Genes: HGNC:2754

359. isomerization(C22:5)x
   3,7,10,13,16-docosapentenoylcoa -> 2,7,10,13,16-docosapentenoylcoa  (peroxisome)
   Genes: HGNC:14601 or HGNC:3247

360. RE2997
   gamma-linolenoyl-CoA(4-) + dioxygen -> 2E,6Z,9Z,12Z-octadecatetraenoyl-CoA + hydrogen peroxide  (peroxisome)
   Genes: HGNC:119 or HGNC:120 or HGNC:121

361. RE2990
   2E,6Z,9Z,12Z-octadecatetraenoyl-CoA + H2O <-> 3(S)-hydroxy-6Z,9Z,12Z-octadecatrienoyl-CoA  (peroxisome)
   Genes: HGNC:3247

362. RE2624
   3alpha,7alpha,12alpha-trihydroxy-5beta-cholestan-26-oyl-CoA <-> (25R)-3alpha,7alpha,12alpha-trihydroxy-5beta-cholestan-26-oyl-CoA(4-) + 4 H+  (peroxisome)
   Genes: HGNC:451

363. RE2986
   trans-2-cis,cis,cis-8,11,14-eicosatetraenoyl-CoA + H2O <-> 3(S)-hydroxy-dihomo-gama-linolenoyl-CoA  (peroxisome)
   Genes: HGNC:3247

364. RE3004
   trans-2-cis-8-tetradecadienoyl-CoA + H2O <-> (3S)-3-hydroxy-cis-8-tetradecenoyl-CoA  (mitochondrion)
   Genes: HGNC:3151 or HGNC:3247 or HGNC:4801 or HGNC:4803

365. RE3192
   4(R),8-dimethyl-trans-2-nonenoyl-CoA + H2O <-> 3(S)-hydroxy-4(R),8-dimethyl-nonanoyl-CoA  (mitochondrion)
   Genes: HGNC:3151 or HGNC:3247 or HGNC:4801 or HGNC:4803

366. RE3247
   3alpha,7alpha,12alpha-trihydroxy-5beta-cholestan-26-oyl-CoA + dioxygen -> 3alpha,7alpha,12alpha-trihydroxy-5beta-cholest-24-en-26-oyl-CoA + hydrogen peroxide + 4 H+  (peroxisome)
   Genes: HGNC:119 or HGNC:120 or HGNC:121

367. production of propionylcarnitine
   (R)-carnitine + propionyl-CoA(4-) -> coenzyme A(4-) + O-propanoylcarnitine  (cytoplasm)
   Genes: HGNC:18540 or HGNC:2328 or HGNC:2329

368. fatty acid alpha oxidation(2-Hydroxyphytanoyl-CoA)(nad)x
   H2O + NAD(1-) + 2-hydroxyphytanoyl-CoA(4-) -> formyl-CoA(4-) + 2 H+ + NADH(2-) + pristanic acid  (peroxisome)
   Genes: HGNC:17856 and HGNC:403

369. fatty acid beta oxidation(C18:2-->C18:2OH)m
   FAD + H2O + linoleoyl-CoA -> 3-hydroxyoctadecadienoylcoa + FADH2(2-)  (mitochondrion)
   Genes: HGNC:4801 and HGNC:92

370. transport of 3-hydroxyoctadecadienoyl coa from mitochondria into cytosol
   3-hydroxyoctadecadienoylcoa [mitochondrion] <-> 3-hydroxyoctadecadienoylcoa [cytoplasm]
   Genes: HGNC:2690

371. fatty acid beta oxidation(C22:5-->C22:6)m
   docosa-4,7,10,13,16-pentaenoyl coenzyme A + FAD -> 2,4,7,10,13,16-docosahexenoylcoa + FADH2(2-)  (mitochondrion)
   Genes: HGNC:92

372. fatty acid beta oxidation(C22:6-->C22:5)m
   2,4,7,10,13,16-docosahexenoylcoa + H+ + NADPH(4-) -> 3,7,10,13,16-docosapentenoylcoa + NADP(3-)  (mitochondrion)
   Genes: HGNC:2753

373. isomerization(C22:5)m
   3,7,10,13,16-docosapentenoylcoa -> 2,7,10,13,16-docosapentenoylcoa  (mitochondrion)
   Genes: HGNC:2703

374. fatty acid beta oxidation(C22:5-->C22:6)x
   docosa-4,7,10,13,16-pentaenoyl coenzyme A + dioxygen -> 2,4,7,10,13,16-docosahexenoylcoa + hydrogen peroxide  (peroxisome)
   Genes: HGNC:119

375. fatty acid beta oxidation(C22:6-->C22:7)m
   docosahexaenoyl-CoA(4-) + FAD -> 2,4,7,10,13,16,19-docosaheptenoylcoa + FADH2(2-)  (mitochondrion)
   Genes: HGNC:92

376. fatty acid beta oxidation(C22:7-->C22:6)m
   2,4,7,10,13,16,19-docosaheptenoylcoa + H+ + NADPH(4-) -> 3,7,10,13,16,19-docosahexenoylcoa + NADP(3-)  (mitochondrion)
   Genes: HGNC:2753

377. isomerization(C22:6)m
   3,7,10,13,16,19-docosahexenoylcoa -> 2,7,10,13,16,19-docosahexenoylcoa  (mitochondrion)
   Genes: HGNC:2703

378. fatty acid beta oxidation(C22:6-->C20:5)m
   2,7,10,13,16,19-docosahexenoylcoa + coenzyme A(4-) + H2O + NAD(1-) -> acetyl-CoA(4-) + H+ + NADH(2-) + (5Z,8Z,11Z,14Z,17Z)-icosapentaenoyl-CoA(4-)  (mitochondrion)
   Genes: HGNC:4801 and HGNC:4803 and HGNC:92

379. fatty acid beta oxidation(C5-->C5OH)m
   3-methylbut-2-enoyl-CoA(4-) + H2O + 4 H+ -> 3-hydroxyisovaleryl-CoA  (mitochondrion)

380. transport of 3-hydroxyisovalerylcoa from mitochondria into the cytosol
   3-hydroxyisovaleryl-CoA [mitochondrion] <-> 3-hydroxyisovaleryl-CoA [cytoplasm]
   Genes: HGNC:2690

381. fatty acid omega oxidation(w-OHC16-->C16DC)c
   H2O + 2 NAD(1-) + 16-hydroxypalmitate -> H+ + hexadecanedioic acid + 2 NADH(2-)  (cytoplasm)
   Genes: HGNC:253 and HGNC:403

382. transport of 2-methylcrotonoyl-CoA into cytosol
   2-methylcrotonoyl-CoA(4-) [mitochondrion] <-> 2-methylcrotonoyl-CoA(4-) [cytoplasm]
   Genes: HGNC:2690

383. transport of (R)-3-hydroxybutanoyl-CoA into cytosol
   (R)-3-hydroxybutanoyl-CoA(4-) [mitochondrion] <-> (R)-3-hydroxybutanoyl-CoA(4-) [cytoplasm]
   Genes: HGNC:2690

384. transport of Decanoate (n-C10:0) into the cell by diffusion
   decanoate [extracellular space] <-> decanoate [cytoplasm]
   Genes: HGNC:10996

385. transport of Decanoate (n-C10:0) into the E.R. by diffusion
   decanoate [cytoplasm] <-> decanoate [endoplasmic reticulum]

386. fatty acid omega oxidation(MC10-->w-OHMC10)er
   decanoate + H+ + NADPH(4-) + dioxygen -> H2O + NADP(3-) + w-hydroxydecanoicacid  (endoplasmic reticulum)
   Genes: HGNC:2645 and HGNC:2646

387. transport of w-hydroxydecanoic acid by diffusion
   w-hydroxydecanoicacid [endoplasmic reticulum] <-> w-hydroxydecanoicacid [cytoplasm]

388. fatty acid omega oxidation(w-OHMC10-->DC10)c
   H2O + 2 NAD(1-) + w-hydroxydecanoicacid -> 3 H+ + 2 NADH(2-) + sebacic acid  (cytoplasm)
   Genes: HGNC:253 and HGNC:403

389. uptake of docosanoic acid by cells by diffusion
   behenate [extracellular space] <-> behenate [cytoplasm]

390. transport of glutaryl-CoA(5-) from mitochondria into cytosol
   glutaryl-CoA(5-) [mitochondrion] <-> glutaryl-CoA(5-) [cytoplasm]
   Genes: HGNC:2690

391. transport of (S)-3-Hydroxydecanoyl-CoA from mitochondria into the cytosol
   (S)-3-hydroxydecanoyl-CoA(4-) [mitochondrion] <-> (S)-3-hydroxydecanoyl-CoA(4-) [cytoplasm]
   Genes: HGNC:2690

392. transport of Isovaleryl-CoA from mitochondria into cytosol
   isovaleryl-CoA(4-) [mitochondrion] -> isovaleryl-CoA(4-) [cytoplasm]
   Genes: HGNC:2690

393. transport of myristoyl carnitine into extra cellular space
   O-tetradecanoyl-L-carnitine [cytoplasm] -> O-tetradecanoyl-L-carnitine [extracellular space]

394. Palmitate:CoA ligase (AMP-forming) Fatty acid metabolism EC:6.2.1.3
   ATP(4-) + coenzyme A(4-) + palmitate -> AMP(2-) + palmitoyl-CoA(4-) + diphosphate(3-)  (endoplasmic reticulum)
   Genes: HGNC:10996 or HGNC:16496 or HGNC:16526 or HGNC:24174 or HGNC:3569 or HGNC:3570 or HGNC:3571

395. EC:6.2.1.3
   ATP(4-) + coenzyme A(4-) + palmitoleate <-> palmitoleoyl-CoA(4-) + AMP(2-) + diphosphate(3-)  (endoplasmic reticulum)
   Genes: HGNC:10996 or HGNC:16496 or HGNC:16526 or HGNC:24174 or HGNC:3569 or HGNC:3570 or HGNC:3571

396. Palmitoyl-CoA:L-carnitine O-palmitoyltransferase Fatty acid metabolism EC:2.3.1.21
   palmitoleoyl-CoA(4-) + (R)-carnitine <-> coenzyme A(4-) + O-palmitoleoylcarnitine  (endoplasmic reticulum)

397. Palmitoyl-CoA:L-carnitine O-palmitoyltransferase Fatty acid metabolism EC:2.3.1.21
   coenzyme A(4-) + O-palmitoyl-L-carnitine -> (R)-carnitine + palmitoyl-CoA(4-)  (endoplasmic reticulum)

398. Palmitoyl-CoA:L-carnitine O-palmitoyltransferase Fatty acid metabolism EC:2.3.1.21
   (R)-carnitine + linoleoyl-CoA <-> coenzyme A(4-) + O-linoelaidylcarnitine  (endoplasmic reticulum)

399. Palmitoyl-CoA:L-carnitine O-palmitoyltransferase Fatty acid metabolism EC:2.3.1.21
   arachidonoyl-CoA(4-) + (R)-carnitine <-> C20:4 carnitine + coenzyme A(4-)  (endoplasmic reticulum)

400. EC:6.2.1.3
   ATP(4-) + coenzyme A(4-) + palmitoleate -> AMP(2-) + (E)-hexadec-2-enoyl-CoA(4-) + diphosphate(3-)  (endoplasmic reticulum)
   Genes: HGNC:10996 or HGNC:16496 or HGNC:16526 or HGNC:24174 or HGNC:3569 or HGNC:3570 or HGNC:3571

401. RE3114
   ATP(4-) + coenzyme A(4-) + alpha-linolenate <-> AMP(2-) + alpha-linolenoyl-CoA + diphosphate(3-)  (endoplasmic reticulum)
   Genes: HGNC:10996 or HGNC:16496 or HGNC:16526 or HGNC:3569 or HGNC:3570 or HGNC:3571

402. RE3132
   ATP(4-) + coenzyme A(4-) + all-cis-5,8,11,14,17-icosapentaenoate <-> AMP(2-) + diphosphate(3-) + (5Z,8Z,11Z,14Z,17Z)-icosapentaenoyl-CoA(4-)  (endoplasmic reticulum)
   Genes: HGNC:10996 or HGNC:16496 or HGNC:16526 or HGNC:3569 or HGNC:3570 or HGNC:3571

403. RE3146
   ATP(4-) + coenzyme A(4-) + (6Z,9Z,12Z,15Z,18Z,21Z)-tetracosahexaenoate <-> AMP(2-) + diphosphate(3-) + (6Z,9Z,12Z,15Z,18Z,21Z)-tetracosahexaenoyl-CoA(4-)  (endoplasmic reticulum)
   Genes: HGNC:10996 or HGNC:16496 or HGNC:16526 or HGNC:3569 or HGNC:3570 or HGNC:3571

404. RE3160
   ATP(4-) + coenzyme A(4-) + (6Z,9Z,12Z,15Z,18Z)-tetracosapentaenoate <-> AMP(2-) + diphosphate(3-) + (6Z,9Z,12Z,15Z,18Z)-tetracosapentaenoyl-CoA(4-)  (endoplasmic reticulum)
   Genes: HGNC:10996 or HGNC:16496 or HGNC:16526 or HGNC:3569 or HGNC:3570 or HGNC:3571

405. EC:6.2.1.3
   ATP(4-) + coenzyme A(4-) + stearate -> AMP(2-) + diphosphate(3-) + stearoyl-CoA(4-)  (endoplasmic reticulum)
   Genes: HGNC:10996 or HGNC:16496 or HGNC:16526 or HGNC:24174 or HGNC:3569 or HGNC:3570 or HGNC:3571

406. EC:6.2.1.3
   ATP(4-) + coenzyme A(4-) + oleate -> AMP(2-) + oleoyl-CoA(4-) + diphosphate(3-)  (endoplasmic reticulum)
   Genes: HGNC:10996 or HGNC:16496 or HGNC:16526 or HGNC:24174 or HGNC:3569 or HGNC:3570 or HGNC:3571

407. EC:6.2.1.3
   ATP(4-) + coenzyme A(4-) + linoleate -> AMP(2-) + linoleoyl-CoA + diphosphate(3-)  (endoplasmic reticulum)
   Genes: HGNC:10996 or HGNC:16496 or HGNC:16526 or HGNC:24174 or HGNC:3569 or HGNC:3570 or HGNC:3571

408. EC:6.2.1.3
   ATP(4-) + coenzyme A(4-) + alpha-linolenate -> AMP(2-) + gamma-linolenoyl-CoA(4-) + diphosphate(3-)  (endoplasmic reticulum)
   Genes: HGNC:10996 or HGNC:16496 or HGNC:16526 or HGNC:24174 or HGNC:3569 or HGNC:3570 or HGNC:3571

409. EC:6.2.1.3
   ATP(4-) + coenzyme A(4-) + gamma-linolenate -> AMP(2-) + gamma-linolenoyl-CoA(4-) + diphosphate(3-)  (endoplasmic reticulum)
   Genes: HGNC:10996 or HGNC:16496 or HGNC:16526 or HGNC:24174 or HGNC:3569 or HGNC:3570 or HGNC:3571

410. EC:6.2.1.3, EC 6.2.1.15
   arachidonate + ATP(4-) + coenzyme A(4-) -> AMP(2-) + arachidonoyl-CoA(4-) + diphosphate(3-)  (endoplasmic reticulum)
   Genes: HGNC:10996 or HGNC:16496 or HGNC:16526 or HGNC:24174 or HGNC:3569 or HGNC:3570 or HGNC:3571

411. fatty acid activation(C16DC)er
   ATP(4-) + coenzyme A(4-) + hexadecanedioic acid -> AMP(2-) + 2 H+ + hexadecanedioylcoa + diphosphate(3-)  (endoplasmic reticulum)
   Genes: HGNC:16526

412. transport of hexadecanedioyl coa
   hexadecanedioylcoa [endoplasmic reticulum] <-> hexadecanedioylcoa [cytoplasm]
   Genes: HGNC:2690

413. transport of hexadecanedioyl coa
   hexadecanedioylcoa [endoplasmic reticulum] -> hexadecanedioylcoa [peroxisome]
   Genes: HGNC:2690

414. fatty acid beta oxidation(C16:2-->C16:2OH)m
   FAD + H2O + trans7,10-hexadecadienoylcoa -> 3-hydroxy trans7,10-hexadecadienoylcoa + FADH2(2-)  (mitochondrion)
   Genes: HGNC:4801 and HGNC:92

415. transport of 3-hydroxy trans7,10-hexadecadienoylcoa from mitochondria into cytosol
   3-hydroxy trans7,10-hexadecadienoylcoa [mitochondrion] <-> 3-hydroxy trans7,10-hexadecadienoylcoa [cytoplasm]
   Genes: HGNC:2690

416. fatty acid beta oxidation trans(C16:2-->C14:2)m
   coenzyme A(4-) + FAD + H2O + NAD(1-) + trans7,10-hexadecadienoylcoa -> acetyl-CoA(4-) + FADH2(2-) + H+ + NADH(2-) + (3E,5Z)-tetradecadienoyl-CoA(4-)  (mitochondrion)
   Genes: HGNC:4801 and HGNC:4803 and HGNC:92

417. fatty acid beta oxidation trans(C18:2-->C16:2)m
   coenzyme A(4-) + FAD + H2O + linoelaidyl coenzyme A + NAD(1-) -> acetyl-CoA(4-) + FADH2(2-) + H+ + NADH(2-) + trans7,10-hexadecadienoylcoa  (mitochondrion)
   Genes: HGNC:4801 and HGNC:4803 and HGNC:92

418. Beta oxidation of fatty acid
   C10:1 fatty acyl-coa, derived from C18:2 + coenzyme A(4-) + FAD + H2O + NAD(1-) + NADPH(4-) -> acetyl-CoA(4-) + FADH2(2-) + NADH(2-) + NADP(3-) + octanoyl-CoA(4-)  (mitochondrion)
   Genes: (HGNC:14601 and HGNC:2753 and HGNC:4801 and HGNC:4803 and HGNC:88) or (HGNC:14601 and HGNC:2753 and HGNC:4801 and HGNC:4803 and HGNC:89) or (HGNC:14601 and HGNC:2753 and HGNC:4801 and HGNC:4803 and HGNC:92) or (HGNC:2703 and HGNC:2753 and HGNC:4801 and HGNC:4803 and HGNC:88) or (HGNC:2703 and HGNC:2753 and HGNC:4801 and HGNC:4803 and HGNC:89) or (HGNC:2703 and HGNC:2753 and HGNC:4801 and HGNC:4803 and HGNC:92)

419. Beta oxidation of long chain fatty acid (odd chain)
   undecanoyl-CoA(4-) + coenzyme A(4-) + FAD + H2O + NAD(1-) -> acetyl-CoA(4-) + nonanoyl-CoA(4-) + FADH2(2-) + H+ + NADH(2-)  (mitochondrion)
   Genes: (HGNC:4801 and HGNC:4803 and HGNC:88) or (HGNC:4801 and HGNC:4803 and HGNC:89) or (HGNC:4801 and HGNC:4803 and HGNC:92)

420. Beta oxidation of long chain fatty acid (odd chain)
   nonanoyl-CoA(4-) + coenzyme A(4-) + FAD + H2O + NAD(1-) -> acetyl-CoA(4-) + heptanoyl-CoA(4-) + FADH2(2-) + H+ + NADH(2-)  (mitochondrion)
   Genes: (HGNC:4801 and HGNC:4803 and HGNC:88) or (HGNC:4801 and HGNC:4803 and HGNC:89) or (HGNC:4801 and HGNC:4803 and HGNC:92)

421. Beta oxidation of long chain fatty acid (odd chain)
   heptanoyl-CoA(4-) + coenzyme A(4-) + FAD + H2O + NAD(1-) -> acetyl-CoA(4-) + pentanoyl-CoA(4-) + FADH2(2-) + H+ + NADH(2-)  (mitochondrion)
   Genes: (HGNC:4801 and HGNC:4803 and HGNC:88) or (HGNC:4801 and HGNC:4803 and HGNC:89) or (HGNC:4801 and HGNC:4803 and HGNC:90) or (HGNC:4801 and HGNC:4803 and HGNC:91)

422. Beta oxidation of long chain fatty acid (odd chain)
   pentanoyl-CoA(4-) + coenzyme A(4-) + FAD + H2O + NAD(1-) -> acetyl-CoA(4-) + FADH2(2-) + H+ + NADH(2-) + propionyl-CoA(4-)  (mitochondrion)
   Genes: (HGNC:4801 and HGNC:4803 and HGNC:88) or (HGNC:4801 and HGNC:4803 and HGNC:89) or (HGNC:4801 and HGNC:4803 and HGNC:90) or (HGNC:4801 and HGNC:4803 and HGNC:91)

423. Beta oxidation fatty acid
   C12:1 fatty acyl-coa, derived from C18:1 + coenzyme A(4-) + H2O + NAD(1-) -> acetyl-CoA(4-) + decanoyl-CoA(4-) + H+ + NADH(2-)  (mitochondrion)
   Genes: (HGNC:14601 and HGNC:4801 and HGNC:4803) or (HGNC:2703 and HGNC:4801 and HGNC:4803)

424. Beta oxidation of fatty acid
   C12:2 fatty acyl-coa, derived from C18:2 + coenzyme A(4-) + H2O + NAD(1-) -> acetyl-CoA(4-) + C10:1 fatty acyl-coa, derived from C18:2 + H+ + NADH(2-)  (mitochondrion)
   Genes: (HGNC:14601 and HGNC:4801 and HGNC:4803) or (HGNC:2703 and HGNC:4801 and HGNC:4803)

425. Beta oxidation of long chain fatty acid (odd chain)
   tridecanoyl-CoA(4-) + coenzyme A(4-) + FAD + H2O + NAD(1-) -> acetyl-CoA(4-) + undecanoyl-CoA(4-) + FADH2(2-) + H+ + NADH(2-)  (mitochondrion)
   Genes: (HGNC:21497 and HGNC:4801 and HGNC:4803) or (HGNC:4801 and HGNC:4803 and HGNC:88) or (HGNC:4801 and HGNC:4803 and HGNC:89) or (HGNC:4801 and HGNC:4803 and HGNC:92)

426. Beta oxidation fatty acid
   C14:1 fatty acyl-coa, derived from C18:1 + coenzyme A(4-) + FAD + H2O + NAD(1-) -> acetyl-CoA(4-) + C12:1 fatty acyl-coa, derived from C18:1 + FADH2(2-) + H+ + NADH(2-)  (mitochondrion)
   Genes: (HGNC:21497 and HGNC:4801 and HGNC:4803) or (HGNC:4801 and HGNC:4803 and HGNC:88) or (HGNC:4801 and HGNC:4803 and HGNC:89) or (HGNC:4801 and HGNC:4803 and HGNC:92)

427. Beta oxidation of fatty acid
   C14:2 fatty acyl-coa, derived from C18:2 + coenzyme A(4-) + FAD + H2O + NAD(1-) -> acetyl-CoA(4-) + C12:2 fatty acyl-coa, derived from C18:2 + FADH2(2-) + H+ + NADH(2-)  (mitochondrion)
   Genes: (HGNC:21497 and HGNC:4801 and HGNC:4803) or (HGNC:4801 and HGNC:4803 and HGNC:88) or (HGNC:4801 and HGNC:4803 and HGNC:89) or (HGNC:4801 and HGNC:4803 and HGNC:92)

428. Beta oxidation of long chain fatty acid (odd chain)
   coenzyme A(4-) + FAD + H2O + NAD(1-) + pentadecanoyl Coenzyme A -> acetyl-CoA(4-) + tridecanoyl-CoA(4-) + FADH2(2-) + H+ + NADH(2-)  (mitochondrion)
   Genes: (HGNC:21497 and HGNC:4801 and HGNC:4803) or (HGNC:4801 and HGNC:4803 and HGNC:88) or (HGNC:4801 and HGNC:4803 and HGNC:89) or (HGNC:4801 and HGNC:4803 and HGNC:92)

429. Beta oxidation fatty acid
   C16:1 fatty acyl-coa, derived from C18:1 + coenzyme A(4-) + FAD + H2O + NAD(1-) -> acetyl-CoA(4-) + C14:1 fatty acyl-coa, derived from C18:1 + FADH2(2-) + H+ + NADH(2-)  (mitochondrion)
   Genes: (HGNC:21497 and HGNC:4801 and HGNC:4803) or (HGNC:4801 and HGNC:4803 and HGNC:88) or (HGNC:4801 and HGNC:4803 and HGNC:89) or (HGNC:4801 and HGNC:4803 and HGNC:92)

430. Beta oxidation of fatty acid
   C16:2 fatty acyl-coa, derived from C18:2 + coenzyme A(4-) + FAD + H2O + NAD(1-) -> acetyl-CoA(4-) + C14:2 fatty acyl-coa, derived from C18:2 + FADH2(2-) + H+ + NADH(2-)  (mitochondrion)
   Genes: (HGNC:21497 and HGNC:4801 and HGNC:4803) or (HGNC:4801 and HGNC:4803 and HGNC:88) or (HGNC:4801 and HGNC:4803 and HGNC:89) or (HGNC:4801 and HGNC:4803 and HGNC:92)

431. Beta oxidation of fatty acid
   C16:2 fatty acyl-coa, derived from C18:2 + coenzyme A(4-) + FAD + H2O + NAD(1-) -> acetyl-CoA(4-) + C14:2 fatty acyl-coa, derived from C18:3 + FADH2(2-) + H+ + NADH(2-)  (mitochondrion)
   Genes: (HGNC:21497 and HGNC:4801 and HGNC:4803) or (HGNC:4801 and HGNC:4803 and HGNC:88) or (HGNC:4801 and HGNC:4803 and HGNC:89) or (HGNC:4801 and HGNC:4803 and HGNC:92)

432. Beta oxidation of fatty acid
   C16:3 fatty acyl-coa, derived from C18:3 + coenzyme A(4-) + FAD + H2O + NAD(1-) -> acetyl-CoA(4-) + C14:3 fatty acyl-coa, derived from C18:3 + FADH2(2-) + H+ + NADH(2-)  (mitochondrion)
   Genes: (HGNC:21497 and HGNC:4801 and HGNC:4803) or (HGNC:4801 and HGNC:4803 and HGNC:88) or (HGNC:4801 and HGNC:4803 and HGNC:89) or (HGNC:4801 and HGNC:4803 and HGNC:92)

433. Beta oxidation of long chain fatty acid (odd chain)
   coenzyme A(4-) + FAD + H2O + heptadecanoyl coa + NAD(1-) -> acetyl-CoA(4-) + FADH2(2-) + H+ + NADH(2-) + pentadecanoyl Coenzyme A  (mitochondrion)
   Genes: (HGNC:21497 and HGNC:4801 and HGNC:4803) or (HGNC:4801 and HGNC:4803 and HGNC:88) or (HGNC:4801 and HGNC:4803 and HGNC:89) or (HGNC:4801 and HGNC:4803 and HGNC:92)

434. Beta oxidation fatty acid
   coenzyme A(4-) + FAD + H2O + NAD(1-) + trans-2-octadecenoyl-CoA -> acetyl-CoA(4-) + C16:1 fatty acyl-coa, derived from C18:1 + FADH2(2-) + H+ + NADH(2-)  (mitochondrion)
   Genes: (HGNC:21497 and HGNC:4801 and HGNC:4803) or (HGNC:4801 and HGNC:4803 and HGNC:88) or (HGNC:4801 and HGNC:4803 and HGNC:89) or (HGNC:4801 and HGNC:4803 and HGNC:92)

435. Beta oxidation of fatty acid
   coenzyme A(4-) + FAD + H2O + linoelaidyl coenzyme A + NAD(1-) -> acetyl-CoA(4-) + C16:2 fatty acyl-coa, derived from C18:2 + FADH2(2-) + H+ + NADH(2-)  (mitochondrion)
   Genes: (HGNC:21497 and HGNC:4801 and HGNC:4803) or (HGNC:4801 and HGNC:4803 and HGNC:88) or (HGNC:4801 and HGNC:4803 and HGNC:89) or (HGNC:4801 and HGNC:4803 and HGNC:92)

436. Beta oxidation of fatty acid
   coenzyme A(4-) + FAD + H2O + linoleoyl-CoA + NAD(1-) -> acetyl-CoA(4-) + C16:2 fatty acyl-coa, derived from C18:2 + FADH2(2-) + H+ + NADH(2-)  (mitochondrion)
   Genes: (HGNC:21497 and HGNC:4801 and HGNC:4803) or (HGNC:4801 and HGNC:4803 and HGNC:88) or (HGNC:4801 and HGNC:4803 and HGNC:89) or (HGNC:4801 and HGNC:4803 and HGNC:92)

437. Beta oxidation of fatty acid
   coenzyme A(4-) + FAD + H2O + alpha-linolenoyl-CoA + NAD(1-) -> acetyl-CoA(4-) + C16:3 fatty acyl-coa, derived from C18:3 + FADH2(2-) + H+ + NADH(2-)  (mitochondrion)
   Genes: (HGNC:21497 and HGNC:4801 and HGNC:4803) or (HGNC:4801 and HGNC:4803 and HGNC:88) or (HGNC:4801 and HGNC:4803 and HGNC:89) or (HGNC:4801 and HGNC:4803 and HGNC:92)

438. Beta oxidation of long chain fatty acid
   coenzyme A(4-) + docosa-4,7,10,13,16-pentaenoyl coenzyme A + FAD + H2O + NAD(1-) + NADPH(4-) -> acetyl-CoA(4-) + arachidonoyl-CoA(4-) + FADH2(2-) + NADH(2-) + NADP(3-)  (mitochondrion)
   Genes: (HGNC:14601 and HGNC:21497 and HGNC:2753 and HGNC:4801 and HGNC:4803) or (HGNC:14601 and HGNC:2753 and HGNC:30211 and HGNC:4801 and HGNC:4803) or (HGNC:14601 and HGNC:2753 and HGNC:4801 and HGNC:4803 and HGNC:88) or (HGNC:14601 and HGNC:2753 and HGNC:4801 and HGNC:4803 and HGNC:92) or (HGNC:21497 and HGNC:2703 and HGNC:2753 and HGNC:4801 and HGNC:4803) or (HGNC:2703 and HGNC:2753 and HGNC:30211 and HGNC:4801 and HGNC:4803) or (HGNC:2703 and HGNC:2753 and HGNC:4801 and HGNC:4803 and HGNC:88) or (HGNC:2703 and HGNC:2753 and HGNC:4801 and HGNC:4803 and HGNC:92)